Bile acid biosynthesis in Homo sapiens (part 2 of 2)
Subsystem of blankName (saracardoso/Metabolic_Models), a genome-scale metabolic model of Homo sapiens. It holds 230 reactions and 97 genes.

117. MAR01682, EC 1.14.13.15
   5beta-cholestane-3alpha,7alpha-diol + H+ + NADPH + O2 => 5beta-cholestane-3alpha,7alpha,26-triol + H2O + NADP+  (mitochondria)
   Genes: CYP27A1
   Evidence: PMID 1708392, 2019602, 9660774 Closed in the default model.

118. MAR01685, EC 1.14.13.15
   5beta-cholestane-3alpha,7alpha,26-triol + NADP+ => 3alpha,7alpha-dihydroxy-5beta-cholestan-26-al + H+ + NADPH  (mitochondria)
   Genes: CYP27A1
   Evidence: PMID 1708392, 9660774 Closed in the default model.

119. MAR01693, EC 1.14.13.15
   3alpha,7alpha-dihydroxy-5beta-cholestan-26-al + NADPH + O2 => 3alpha,7alpha-dihydroxy-5beta-cholestanate + H2O + NADP+  (mitochondria)
   Genes: CYP27A1
   Evidence: PMID 1708392, 9660774 Closed in the default model.

120. RE1807M, EC 1.14.13.67
   3alpha,7alpha-dihydroxy-5beta-cholestan-26-al + H2O + NADP+ => 3alpha,7alpha-dihydroxy-5beta-cholestanate + 2 H+ + NADPH  (mitochondria)
   Genes: CYP27A1
   Evidence: PMID 9660774 Closed in the default model.

121. 5-Beta-Cytochrome P450, Family 27, Subfamily A, Polypeptide 1, EC 1.14.13.15
   5beta-cholestane-3alpha,7alpha,26-triol + H+ + NADPH + O2 => 3alpha,7alpha-dihydroxy-5beta-cholestan-26-al + 2 H2O + NADP+  (mitochondria)
   Genes: CYP27A1 Closed in the default model.

122. RE1804M, EC 1.5.3.11
   5beta-cholestane-3alpha,7alpha,26-triol + NAD+ => 3alpha,7alpha-dihydroxy-5beta-cholestan-26-al + H+ + NADH  (mitochondria)
   Genes: CYP27A1
   Evidence: PMID 9660774 Closed in the default model.

123. MAR01687, EC 1.14.15.15
   5beta-cholestane-3alpha,7alpha-diol + H+ + NADPH + O2 => 5beta-cholestane-3alpha,7alpha,27-triol + H2O + NADP+  (mitochondria)
   Genes: CYP27A1
   Evidence: PMID 11454857 Closed in the default model.

124. MAR01689, EC 1.14.15.15
   5beta-cholestane-3alpha,7alpha,27-triol + NAD+ => 3alpha,7alpha-dihydroxy-5beta-cholestan-27-al + H+ + NADH  (mitochondria)
   Genes: CYP27A1
   Evidence: PMID 9660774 Closed in the default model.

125. MAR01691, EC 1.14.13.15
   3alpha,7alpha-dihydroxy-5beta-cholestan-27-al + H2O + NADP+ => 3alpha,7alpha-dihydroxy-5beta-cholestanate + 2 H+ + NADPH  (mitochondria)
   Genes: CYP27A1
   Evidence: PMID 9660774 Closed in the default model.

126. MAR01699, EC 6.2.1.28, 6.2.1.7
   3alpha,7alpha-dihydroxy-5beta-cholestanate + ATP + CoA => 25(R)DHCA-CoA + AMP + PPi  (endoplasmic reticulum)
   Genes: SLC27A5 or SLC27A2
   Evidence: PMID 10198260, 12543708, 3183523 Closed in the default model.

127. MAR01700, EC 6.2.1.28, 6.2.1.7
   3alpha,7alpha-dihydroxy-5beta-cholestanate + ATP + CoA => 25(R)DHCA-CoA + AMP + PPi  (peroxisome)
   Genes: SLC27A5 or SLC27A2
   Evidence: PMID 10198260, 12543708, 3183523 Closed in the default model.

128. MAR01703, EC 5.1.99.4
   25(R)DHCA-CoA => 25(S)DHCA-CoA  (peroxisome)
   Genes: AMACR
   Evidence: PMID 7649182, 11060344, 10655068 Closed in the default model.

129. MAR01704, EC 1.17.99.3
   25(S)DHCA-CoA + O2 => 3alpha,7alpha-dihydroxy-5beta-cholest-24-enoyl-CoA + H2O2  (peroxisome)
   Genes: ACOX2
   Evidence: PMID 8943006, 8387517 Closed in the default model.

130. MAR01706, EC 4.2.1.107
   3alpha,7alpha-dihydroxy-5beta-cholest-24-enoyl-CoA + H2O => (24R,25R)3alpha,7alpha,24-trihydroxy-5beta-cholestanoyl-CoA  (peroxisome)
   Genes: ACAA1 and EHHADH and HSD17B4
   Evidence: PMID 8902629

131. MAR01708, EC 4.2.1.107
   (24R,25R)3alpha,7alpha,24-trihydroxy-5beta-cholestanoyl-CoA + NAD+ => 3alpha,7alpha-dihydroxy-24-oxo-5beta-cholestanoyl coa + H+ + NADH  (peroxisome)
   Genes: ACAA1 and EHHADH and HSD17B4
   Evidence: PMID 8902629

132. MAR01710, EC 2.3.1.176, 2.3.1.154
   3alpha,7alpha-dihydroxy-24-oxo-5beta-cholestanoyl coa + CoA => chenodeoxycholoyl-CoA + propanoyl-CoA  (peroxisome)
   Genes: ACAA1 or SCP2 or MYO5B
   Evidence: PMID 1703300, 10706581

133. MAR01720, EC 2.3.1.65
   chenodeoxycholoyl-CoA + taurine => CoA + taurochenodeoxycholate  (peroxisome)
   Genes: BAAT
   Evidence: PMID 12810727, 6884990

134. Bile Acid Coenzyme A: Amino Acid N-Acyltransferase, EC 2.3.1.65
   chenodeoxycholoyl-CoA + glycine => CoA + glycochenodeoxycholate  (peroxisome)
   Genes: BAAT Closed in the default model.

135. Hydroxysteroid (17-Beta) Dehydrogenase 4
   (24R,25R)3alpha,7alpha,24-trihydroxy-5beta-cholestanoyl-CoA + 2 H+ + 2 NADPH + O2 => 3alpha,7alpha-dihydroxy-5beta-cholest-24-enoyl-CoA + 3 H2O + 2 NADP+  (peroxisome)
   Genes: HSD17B4 Closed in the default model.

136. Acyl-Coenzyme A Oxidase 2, Branched Chain, EC 1.3.3.6
   3alpha,7alpha-dihydroxy-5beta-cholest-24-enoyl-CoA + FADH2 + 0.5 O2 => (24R,25R)3alpha,7alpha,24-trihydroxy-5beta-cholestanoyl-CoA + FAD  (peroxisome)
   Genes: ACOX2
   Evidence: PMID 11181649 Closed in the default model.

137. Peroxisomal Thiolase 2, EC 2.7.7.4
   7 3alpha,7alpha-dihydroxy-5beta-cholest-24-enoyl-CoA + 3 CO2 + 8 CoA + 2 H2O => 8 propanoyl-CoA + 7 Chenodeoxyglycocholoyl Coenzyme A  (peroxisome)
   Genes: SCP2
   Evidence: PMID 1703300

138. Bile Acid Coenzyme A: Amino Acid N-Acyltransferase, EC 2.3.1.65
   glycine + Chenodeoxyglycocholoyl Coenzyme A => CoA + glycochenodeoxycholate  (peroxisome)
   Genes: BAAT

139. Alpha-Methylacyl Coenzyme A Racemase (Reductase), EC 5.1.99.4
   25(R)DHCA-CoA + 0.5 O2 => 3alpha,7alpha-dihydroxy-5beta-cholest-24-enoyl-CoA + H2O  (peroxisome)
   Genes: AMACR

140. Propionyl Coenzyme A C2-Trimethyltridecanoyltransferase, EC 2.3.1.154
   25(R)DHCA-CoA + CoA + O2 => chenodeoxycholoyl-CoA + H2O + propanoyl-CoA  (peroxisome)
   Genes: SCP2
   Evidence: PMID 10706581

141. MAR01727, EC 6.2.1.7
   AMP + chenodeoxycholoyl-CoA + PPi => ATP + chenodiol + CoA  (endoplasmic reticulum)
   Genes: SLC27A5 or SLC27A2
   Evidence: PMID 10749848, 10884298, 15026425, 438652, 6173037 Closed in the default model.

142. MAR01735, EC 1.14.13.98
   cholesterol + H+ + NADPH + O2 => 24-hydroxycholesterol + H2O + NADP+  (cytosol)
   Genes: CYP46A1
   Evidence: PMID 14640697, 10377398

143. MAR01737, EC 1.14.13.99
   24-hydroxycholesterol + H+ + NADPH + O2 => cholest-5-ene-3beta,7alpha,24(S)-triol + H2O + NADP+  (cytosol)
   Genes: CYP39A1
   Evidence: PMID 10748047 Closed in the default model.

144. MAR01738, EC 1.1.1.181
   cholest-5-ene-3beta,7alpha,24(S)-triol + NAD+ => 4-cholesten-7alpha,24(S)-diol-3-one + H+ + NADH  (cytosol)
   Genes: HSD3B7
   Evidence: PMID 12679481, 11067870 Closed in the default model.

145. MAR01739, EC 1.14.13.95
   4-cholesten-7alpha,24(S)-diol-3-one + H+ + NADPH + O2 => 4-cholesten-7alpha,12alpha,24(S)-triol-3-one + H2O + NADP+  (cytosol)
   Genes: CYP8B1
   Evidence: PMID 10051404 Closed in the default model.

146. MAR01740, EC 1.3.1.3
   4-cholesten-7alpha,12alpha,24(S)-triol-3-one + H+ + NADPH => 5beta-cholestan-7alpha,12alpha,24(S)-triol-3-one + NADP+  (cytosol)
   Genes: AKR1D1
   Evidence: PMID 7508385 Closed in the default model.

147. MAR01742, EC 1.1.1.50
   5beta-cholestan-7alpha,12alpha,24(S)-triol-3-one + H+ + NADPH => 5beta-cholestan-3alpha,7alpha,12alpha,24(S)-tetrol + NADP+  (cytosol)
   Genes: AKR1C4
   Evidence: PMID 11158055 Closed in the default model.

148. MAR01741, EC 1.3.1.3
   4-cholesten-7alpha,24(S)-diol-3-one + H+ + NADPH => 5beta-cholestan-7alpha,24(S)-diol-3-one + NADP+  (cytosol)
   Genes: AKR1D1
   Evidence: PMID 7508385 Closed in the default model.

149. MAR01743, EC 1.1.1.50
   5beta-cholestan-7alpha,24(S)-diol-3-one + H+ + NADPH => 5beta-cholestan-3alpha,7alpha,24(S)-triol + NADP+  (cytosol)
   Genes: AKR1C4
   Evidence: PMID 11158055 Closed in the default model.

150. MAR01746, EC 1.14.13.15
   5beta-cholestan-3alpha,7alpha,12alpha,24(S)-tetrol + H+ + NADPH + O2 => 5beta-cholestan-3alpha,7alpha,12alpha,24(S),27-pentol + H2O + NADP+  (mitochondria)
   Genes: CYP27A1
   Evidence: PMID 1708392, 2019602, 9660774 Closed in the default model.

151. MAR01748, EC 1.14.13.15
   5beta-cholestan-3alpha,7alpha,12alpha,24(S),27-pentol + H+ + NADPH + O2 => 3alpha,7alpha,12alpha,24(S)-tetrahydroxy-5beta-cholestan-27-al + 2 H2O + NADP+  (mitochondria)
   Genes: CYP27A1
   Evidence: PMID 1708392, 9660774 Closed in the default model.

152. MAR01750, EC 1.14.13.15
   3alpha,7alpha,12alpha,24(S)-tetrahydroxy-5beta-cholestan-27-al + NADPH + O2 => H2O + NADP+ + tetraHCA  (mitochondria)
   Genes: CYP27A1
   Evidence: PMID 1708392, 9660774 Closed in the default model.

153. MAR01747, EC 1.14.13.15
   5beta-cholestan-3alpha,7alpha,24(S)-triol + H+ + NADPH + O2 => 5beta-cholestan-3alpha,7alpha,24(S),27-tetrol + H2O + NADP+  (mitochondria)
   Genes: CYP27A1
   Evidence: PMID 1708392, 2019602, 9660774 Closed in the default model.

154. MAR01749, EC 1.14.13.15
   5beta-cholestan-3alpha,7alpha,24(S),27-tetrol + H+ + NADPH + O2 => 3alpha,7alpha,24(S)-trihydroxy-5beta-cholestan-27-al + 2 H2O + NADP+  (mitochondria)
   Genes: CYP27A1
   Evidence: PMID 1708392, 9660774 Closed in the default model.

155. MAR01751, EC 1.14.13.15
   3alpha,7alpha,24(S)-trihydroxy-5beta-cholestan-27-al + NADPH + O2 => 3,7,24THCA + H2O + NADP+  (mitochondria)
   Genes: CYP27A1
   Evidence: PMID 1708392, 9660774 Closed in the default model.

156. MAR01754, EC 6.2.1.7
   ATP + CoA + tetraHCA => 25(R)TetraHCA-CoA + AMP + PPi  (cytosol)
   Genes: SLC27A5 or SLC27A2
   Evidence: PMID 10479480, 10749848, 11980911 Closed in the default model.

157. MAR01756, EC 6.2.1.7
   3,7,24THCA + ATP + CoA => 3,7,24THCA-CoA + AMP + PPi  (cytosol)
   Genes: SLC27A5 or SLC27A2
   Evidence: PMID 10479480, 10749848, 11980911 Closed in the default model.

158. MAR01760, EC 5.1.99.4
   25(R)TetraHCA-CoA => (24R,25R)3alpha,7alpha,12alpha,24-tetrahydroxy-5beta-cholestanoyl-CoA  (peroxisome)
   Genes: AMACR
   Evidence: PMID 7649182, 11060344, 10655068 Closed in the default model.

159. MAR01761, EC 5.1.99.4
   3,7,24THCA-CoA => (24R,25R)3alpha,7alpha,24-trihydroxy-5beta-cholestanoyl-CoA  (peroxisome)
   Genes: AMACR
   Evidence: PMID 7649182, 11060344, 10655068 Closed in the default model.

160. MAR01762, EC 1.14.13.15
   cholesterol + H+ + NADPH + O2 => 27-hydroxycholesterol + H2O + NADP+  (mitochondria)
   Genes: CYP27A1
   Evidence: PMID 1708392 Closed in the default model.

161. MAR01765, EC 1.14.13.100
   27-hydroxycholesterol + H+ + NADPH + O2 => cholest-5-ene-3beta,7alpha,27-triol + H2O + NADP+  (cytosol)
   Genes: CYP7B1
   Evidence: PMID 10588945 Closed in the default model.

162. MAR01766, EC 1.1.1.181
   cholest-5-ene-3beta,7alpha,27-triol + NAD+ => 4-cholesten-7alpha,27-diol-3-one + H+ + NADH  (cytosol)
   Genes: HSD3B7
   Evidence: PMID 12679481, 11067870 Closed in the default model.

163. MAR01767, EC 1.14.13.95
   4-cholesten-7alpha,27-diol-3-one + H+ + NADPH + O2 => 4-cholesten-7alpha,12alpha,27-triol-3-one + H2O + NADP+  (cytosol)
   Genes: CYP8B1
   Evidence: PMID 10051404 Closed in the default model.

164. MAR01768, EC 1.3.1.3
   4-cholesten-7alpha,12alpha,27-triol-3-one + H+ + NADPH => 5beta-cholestan-7alpha,12alpha,27-triol-3-one + NADP+  (cytosol)
   Genes: AKR1D1
   Evidence: PMID 7508385 Closed in the default model.

165. MAR01770, EC 1.1.1.50
   5beta-cholestan-7alpha,12alpha,27-triol-3-one + H+ + NADPH => 5beta-cholestane-3alpha,7alpha,12alpha,26-tetrol + NADP+  (cytosol)
   Genes: AKR1C4
   Evidence: PMID 11158055 Closed in the default model.

166. MAR01769, EC 1.3.1.3
   4-cholesten-7alpha,27-diol-3-one + H+ + NADPH => 5beta-cholestan-7alpha,27-diol-3-one + NADP+  (cytosol)
   Genes: AKR1D1
   Evidence: PMID 7508385 Closed in the default model.

167. MAR01771, EC 1.1.1.50
   5beta-cholestan-7alpha,27-diol-3-one + H+ + NADPH => 5beta-cholestane-3alpha,7alpha,26-triol + NADP+  (cytosol)
   Genes: AKR1C4
   Evidence: PMID 11158055 Closed in the default model.

168. MAR01776, EC 1.14.99.38
   cholesterol + H+ + NADPH + O2 => 25-hydroxycholesterol + H2O + NADP+  (endoplasmic reticulum)
   Genes: CH25H
   Evidence: PMID 9852097

169. MAR01777, EC 1.14.13.100
   25-hydroxycholesterol + H+ + NADPH + O2 => cholest-5-ene-3beta,7alpha,25-triol + H2O + NADP+  (endoplasmic reticulum)
   Genes: CYP7B1
   Evidence: PMID 10588945 Closed in the default model.

170. MAR01781, EC 1.14.99.38
   cholesterol + H+ + NADPH + O2 => 20-hydroxycholesterol + H2O + NADP+  (endoplasmic reticulum)
   Genes: CH25H
   Evidence: PMID 9852097

171. MAR01783, EC 1.1.1.145, 5.3.3.1
   20-hydroxycholesterol + NAD+ => 7alpha-hydroxycholest-4-en-3-one + H+ + NADH  (endoplasmic reticulum)
   Genes: HSD3B1 or HSD3B2
   Evidence: PMID 11067870, 11454857, 10599696, 1401999

172. MAR01784, EC 1.14.99.38
   cholesterol + H+ + NADPH + O2 => 26-hydroxycholesterol + H2O + NADP+  (mitochondria)
   Genes: CH25H
   Evidence: PMID 9852097

173. RE2814M, EC 3.5.1.14
   26-hydroxycholesterol + NAD+ => H+ + NADH + 7alpha-hydroxycholest-4-en-3-one  (mitochondria) Closed in the default model.

174. MAR01785, EC 1.14.99.38
   cholesterol + H+ + NADPH + O2 => 26-hydroxycholesterol + H2O + NADP+  (endoplasmic reticulum)
   Genes: CH25H
   Evidence: PMID 9852097

175. MAR01787
   26-hydroxycholesterol + NAD+ => 7alpha-hydroxycholest-4-en-3-one + H+ + NADH  (endoplasmic reticulum) Closed in the default model.

176. Oxysterol 7Alpha-Hydroxylase
   26-hydroxycholesterol + H+ + NADPH + O2 => H2O + NADP+ + cholest-5-ene-3beta,7alpha,27-triol  (endoplasmic reticulum)
   Genes: CYP7B1 Closed in the default model.

177. MAR01786, EC 1.14.99.38
   cholesterol + H+ + NADPH + O2 => 26-hydroxycholesterol + H2O + NADP+  (cytosol)
   Genes: CH25H
   Evidence: PMID 9852097

178. MAR01797, EC 1.14.13.-
   26-hydroxycholesterol + H+ + NADPH + O2 => cholest-5-ene-3beta,7alpha,27-triol + H2O + NADP+  (cytosol)
   Genes: CYP2E1 or CYP27A1
   Evidence: PMID 11181760, 11067870, 11454857 Closed in the default model.

179. MAR01810, EC 1.14.13.67
   5beta-cholestan-3alpha,7alpha,12alpha-triol + H+ + NADPH + O2 => 5beta-cholestane-3alpha,7alpha,12alpha,25-tetrol + H2O + NADP+  (endoplasmic reticulum)
   Genes: CYP3A4
   Evidence: PMID 11454857, 9931427, 10706592

180. MAR01811, EC 1.14.13.15
   5beta-cholestane-3alpha,7alpha,12alpha,25-tetrol + H+ + NADPH + O2 => 5beta-cholestane-3alpha,7alpha,12alpha,24s,25-pentol + H2O + NADP+  (endoplasmic reticulum)
   Genes: CYP27A1
   Evidence: PMID 11454857

181. MAR01813, EC 1.1.1.-
   3alpha,7alpha,12alpha,25-tetrahydroxy-5beta-cholestane-24-one + H+ + NADPH <=> 5beta-cholestane-3alpha,7alpha,12alpha,24s,25-pentol + NADP+  (endoplasmic reticulum)
   Genes: HSD17B14 or HSD3B7 or DHRS2 or HTATIP2 or RDH10 or MDH1B or RDH12 or CBR4 or CTBP1 or RDH13 or BDH2 or HSD11B1L or SDR9C7 or SDR16C5 or HSD11B2 or SDR42E2 or SDR42E1 or WWOX or AKR1C1 or ADH5 or AKR1B10 or HSD17B11 or AKR1C4 or HSD17B8 or AKR1B15 or RDH14
   Evidence: PMID 9931427, 10706592

182. MAR01831, EC 1.14.13.17
   cholate + H2O + NADP+ => 3alpha,12alpha-dihydroxy-5beta-cholanate + H+ + NADPH + O2  (endoplasmic reticulum)
   Genes: CYP7A1
   Evidence: PMID 12393855, 11344576 Closed in the default model.

183. MAR01833, EC 6.2.1.7
   3alpha,12alpha-dihydroxy-5beta-cholanate + ATP + CoA => AMP + deoxycholoyl-CoA + PPi  (endoplasmic reticulum)
   Genes: SLC27A5 or SLC27A2
   Evidence: PMID 6639941 Closed in the default model.

184. UDP-Glucuronosyltransferase (UGT) ER (deoxycholic acid), EC 2.4.1.17
   3alpha,12alpha-dihydroxy-5beta-cholanate + UDP-glucuronate => UDP + Deoxycholic acid-24glucuronide, CDA-24G  (endoplasmic reticulum)
   Genes: UGT2B7 or UGT2A1
   Evidence: PMID 23756265, 21995321 Closed in the default model.

185. UDP-Glucuronosyltransferase (UGT) ER (deoxycholic acid), EC 2.4.1.17
   3alpha,12alpha-dihydroxy-5beta-cholanate + UDP-glucuronate => UDP + Deoxycholic acid-3glucuronide, CDA-3G  (endoplasmic reticulum)
   Genes: UGT2B7 or UGT2A1
   Evidence: PMID 23756265, 21995321 Closed in the default model.

186. MAR01840, EC 1.14.13.95
   H+ + lithocholate + NADPH + O2 => 3alpha,12alpha-dihydroxy-5beta-cholanate + H2O + NADP+  (endoplasmic reticulum)
   Genes: CYP8B1
   Evidence: PMID 11980911 Closed in the default model.

187. MAR01842, EC 6.2.1.-, 2.3.1.65
   AMP + H+ + PPi + taurolithocholate <=> ATP + lithocholate + taurine  (peroxisome)
   Genes: BAAT
   Evidence: PMID 11980911, 11980911

188. MAR01846, EC 2.8.2.14
   glycolithocholate + PAPS => H+ + PAP + sulfoglycolithocholate  (cytosol)
   Genes: SULT2A1 Closed in the default model.

189. MAR03908, EC 1.13.11.20
   cysteine + O2 => 3-sulfinoalanine + 2 H+  (cytosol)
   Genes: CDO1
   Evidence: PMID 7524679

190. MAR03910, EC 4.1.1.15, 4.1.1.29
   3-sulfinoalanine + 2 H+ => CO2 + hypotaurine  (cytosol)
   Genes: GAD1 or GAD2 or CSAD
   Evidence: PMID 1516767, 6128735, 6956856 Closed in the default model.

191. MAR08063
   2 3-sulfinoalanine + 2 H+ + O2 => 2 L-cysteate  (cytosol)

192. MAR08065, EC 4.1.1.15, 4.1.1.29
   H+ + L-cysteate => CO2 + taurine  (cytosol)
   Genes: GAD1 or GAD2 or CSAD Closed in the default model.

193. MAR04679, EC 1.13.11.19
   cysteamine + O2 => H+ + hypotaurine  (cytosol)
   Genes: ADO
   Evidence: PMID 17153586, 17581819, 3657558 Closed in the default model.

194. MAR08064
   2 3-sulfinoalanine + 2 H+ + O2 => 2 L-cysteate  (mitochondria)

195. Cytochrome P450, Family 46, Subfamily A, Polypeptide 1
   cholesterol + H+ + NADPH + O2 => H2O + NADP+ + 24-hydroxycholesterol  (endoplasmic reticulum)
   Genes: CYP46A1 Closed in the default model.

196. Oxysterol 7-Alpha-Hydroxylase, EC 1.14.13.15
   H+ + NADPH + O2 + 24-hydroxycholesterol => H2O + NADP+ + cholest-5-ene-3beta,7alpha,24(S)-triol  (endoplasmic reticulum)
   Genes: CYP39A1 Closed in the default model.

197. Steroid Delta-Isomerase, EC 5.3.3.1
   NAD+ + 20-hydroxycholesterol => H+ + NADH + 7alpha-hydroxycholest-4-en-3-one  (mitochondria)
   Genes: HSD3B1 or HSD3B2
   Evidence: PMID 10599696, 11067870, 11454857, 1401999 Closed in the default model.

198. 3Alpha-Hydroxysteroid 3-Dehydrogenase (Si-Specific), EC 1.1.1.50
   5beta-cholestane-3alpha,7alpha-diol + 2 NADP+ => 2 H+ + 2 NADPH + 7alpha-hydroxycholest-4-en-3-one  (mitochondria)
   Evidence: PMID 11454857 Closed in the default model.

199. Formation of 7-Ketolithocholate
   H+ + NADPH + O2 + Chenodeoxycholate => 2 H2O + NADP+ + 7-Ketolithocholate  (cytosol)
   Evidence: PMID 11344576, 6631218 Closed in the default model.

200. Formation of Ursodeoxycholate
   H+ + NADPH + 7-Ketolithocholate => NADP+ + ursodeoxycholate  (cytosol)
   Evidence: PMID 11344576, 6631218

201. Formation of Ursodeoxycholyl Coa
   ATP + CoA + ursodeoxycholate => AMP + PPi + Ursodeoxycholyl Coenzyme A  (cytosol)
   Evidence: PMID 11344576, 6631218

202. Ursodeoxycholic acid sulfotransferase, EC 2.8.2.14
   PAPS + ursodeoxycholate => H+ + PAP + Ursodeoxycholic acid 3-sulfate  (cytosol)
   Genes: SULT2A1
   Evidence: PMID 16949895, 19131563, 25210150

203. MAR10128
   ATP + CoA + ursodeoxycholate => AMP + PPi + ursodeoxycholoyl-CoA  (cytosol) Closed in the default model.

204. MAR10129
   H2O + ursodeoxycholoyl-CoA => CoA + H+ + ursodeoxycholate  (cytosol) Closed in the default model.

205. 3-dehydro-chenodehydroxycholic acid formation, EC 1.14.13.97
   H+ + NADPH + O2 + Chenodeoxycholate => 2 H2O + NADP+ + 3-Dehydrochenodeoxychollyc acid; 7oxo-3alpha-hydroxy-5beta-cholan-24-oic acid  (cytosol)
   Genes: CYP3A4
   Evidence: PMID 15708356, 17263554 Closed in the default model.

206. UDP-Glucuronosyltransferase (UGT) (cholic acid), EC 2.4.1.17
   cholate + UDP-glucuronate => UDP + Cholic acid-24glucuronide, CA-24G  (endoplasmic reticulum)
   Genes: UGT2A1
   Evidence: PMID 10529008, 8244999, 21995321, 23756265 Closed in the default model.

207. UDP-Glucuronosyltransferase (UGT) cytosolic (chenodeoxycholic acid), EC 2.4.1.17
   UDP-glucuronate + Chenodeoxycholate => UDP + Chenodeoxycholic acid-24glucuronide, CDCA-24G  (cytosol)
   Genes: UGT2A3 or UGT2A1 or UGT1A3
   Evidence: PMID 17058234, 23756265, 25210150 Closed in the default model.

208. UDP-Glucuronosyltransferase (UGT) (chenodeoxycholic acid), EC 2.4.1.17
   UDP-glucuronate + Chenodeoxycholate => UDP + Chenodeoxycholic acid-24glucuronide, CDCA-24G  (endoplasmic reticulum)
   Genes: UGT2A3 or UGT2A1 or UGT1A3
   Evidence: PMID 17058234, 23756265, 25210150 Closed in the default model.

209. UDP-Glucuronosyltransferase (UGT) cytosolic (chenodeoxycholic acid), EC 2.4.1.17
   UDP-glucuronate + Chenodeoxycholate => UDP + Chenodeoxycholic acid-3glucuronide, CDCA-3G  (cytosol)
   Genes: UGT2A3 or UGT2B7 or UGT2A1
   Evidence: PMID 17058234, 23756265, 25210150, 16749861, 10529008 Closed in the default model.

210. UDP-Glucuronosyltransferase (UGT) ER (chenodeoxycholic acid), EC 2.4.1.17
   UDP-glucuronate + Chenodeoxycholate => UDP + Chenodeoxycholic acid-3glucuronide, CDCA-3G  (endoplasmic reticulum)
   Genes: UGT2A3 or UGT2B7 or UGT2A1
   Evidence: PMID 17058234, 23756265, 25210150, 16749861, 10529008 Closed in the default model.

211. Chenodeoxycholic acid 6alpha-hydroxylase, EC 1.14.13.97
   H+ + NADPH + O2 + Chenodeoxycholate => H2O + NADP+ + Hyocholic acid; gamma-Muricholate  (cytosol)
   Genes: CYP3A4
   Evidence: PMID 10216279, 17263554 Closed in the default model.

212. UDP-Glucuronosyltransferase (UGT) cytosolic (hyocholic acid), EC 2.4.1.17
   UDP-glucuronate + Hyocholic acid; gamma-Muricholate => UDP + Hyocholic acid-24glucuronide, HCA-24G  (cytosol)
   Genes: UGT2A3 or UGT2B7 or UGT2A1
   Evidence: PMID 10529008, 8244999, 21995321, 23756265 Closed in the default model.

213. UDP-Glucuronosyltransferase (UGT) cytosolic (hyocholic acid), EC 2.4.1.17
   UDP-glucuronate + Hyocholic acid; gamma-Muricholate => UDP + Hyocholic acid-6glucuronide, HCA-6G  (cytosol)
   Genes: UGT2B4 or UGT2B7
   Evidence: PMID 10529008, 8244999, 23756265 Closed in the default model.

214. UDP-Glucuronosyltransferase (UGT) (hyocholic acid), EC 2.4.1.17
   UDP-glucuronate + Hyocholic acid; gamma-Muricholate => UDP + Hyocholic acid-24glucuronide, HCA-24G  (endoplasmic reticulum)
   Genes: UGT2A3 or UGT2B7 or UGT2A1
   Evidence: PMID 10529008, 8244999, 21995321, 23756265 Closed in the default model.

215. UDP-Glucuronosyltransferase (UGT) ER (hyocholic acid), EC 2.4.1.17
   UDP-glucuronate + Hyocholic acid; gamma-Muricholate => UDP + Hyocholic acid-6glucuronide, HCA-6G  (endoplasmic reticulum)
   Genes: UGT2B4 or UGT2B7
   Evidence: PMID 10529008, 8244999, 23756265 Closed in the default model.

216. UDP-Glucuronosyltransferase (UGT) (hyodeoxycholic acid), EC 2.4.1.17
   UDP-glucuronate + hyodeoxycholate => H+ + UDP + Hyodeoxycholic acid-24glucuronide, HDCA-24G  (endoplasmic reticulum)
   Genes: UGT2A3 or UGT2A1 or UGT1A3
   Evidence: PMID 10529008, 8244999, 21995321, 23756265 Closed in the default model.

217. UDP-Glucuronosyltransferase (UGT) ER (hyodeoxycholic acid), EC 2.4.1.17
   UDP-glucuronate + hyodeoxycholate => H+ + UDP + Hyodeoxycholic acid-6glucuronide, HDCA-6G  (endoplasmic reticulum)
   Genes: UGT2A3 or UGT2B4 or UGT2B7 or UGT2A1
   Evidence: PMID 10529008, 8244999, 23756265 Closed in the default model.

218. UDP-Glucuronosyltransferase (UGT) ER (lithocholic acid), EC 2.4.1.17
   lithocholate + UDP-glucuronate => UDP + Lithocholic acid-24glucuronide, CDCA-24G  (endoplasmic reticulum)
   Genes: UGT2A3 or UGT2B7 or UGT2A1 or UGT1A3
   Evidence: PMID 17058234, 23756265, 25210150 Closed in the default model.

219. UDP-Glucuronosyltransferase (UGT) ER (lithocholic acid), EC 2.4.1.17
   lithocholate + UDP-glucuronate => UDP + Lithocholic acid-3glucuronide, CDCA-3G  (endoplasmic reticulum)
   Genes: UGT2A3 or UGT2B7 or UGT2A1
   Evidence: PMID 17058234, 23756265, 25210150, 16749861, 10529008, 21995321 Closed in the default model.

220. Taurodeoxycholic acid sulfotransferase, EC 2.8.2.14
   PAPS + taurodeoxycholate => H+ + PAP + Taurodeoxycholic acid 3-sulfate  (cytosol)
   Genes: SULT2A1
   Evidence: PMID 16949895, 19131563, 25210150 Closed in the default model.

221. MAR10080
   ATP + CoA + alpha-muricholic acid => AMP + PPi + alpha-muricholoyl-CoA  (cytosol)
   Evidence: PMID 17404808, 19498215 Closed in the default model.

222. MAR10092
   H2O + alpha-muricholoyl-CoA => CoA + H+ + alpha-muricholic acid  (cytosol)
   Evidence: PMID 12810727, 6884990 Closed in the default model.

223. MAR10094, EC 6.2.1.7
   ATP + CoA + beta-muricholic acid => AMP + PPi + beta-muricholoyl-CoA  (cytosol)
   Evidence: PMID 12810727, 6884990 Closed in the default model.

224. MAR10095
   H2O + beta-muricholoyl-CoA => CoA + H+ + beta-muricholic acid  (cytosol)
   Evidence: PMID 12810727, 6884990 Closed in the default model.

225. MAR10097, EC 6.2.1.7
   ATP + CoA + omega-muricholic acid => AMP + PPi + omega-muricholoyl-CoA  (cytosol)
   Evidence: PMID 12810727, 6884990 Closed in the default model.

226. MAR10098
   H2O + omega-muricholoyl-CoA => CoA + H+ + omega-muricholic acid  (cytosol)
   Evidence: PMID 12810727, 6884990 Closed in the default model.

227. MAR10105, EC 6.2.1.7
   ATP + CoA + hyocholic acid => AMP + PPi + hyocholoyl-CoA  (cytosol)
   Evidence: PMID 12810727, 6884990 Closed in the default model.

228. MAR10106
   H2O + hyocholoyl-CoA => CoA + H+ + hyocholic acid  (cytosol)
   Evidence: PMID 12810727, 6884990 Closed in the default model.

229. MAR10111, EC 6.2.1.7
   ATP + CoA + dehydrocholic acid => AMP + PPi + dehydrocholoyl-CoA  (cytosol)
   Evidence: PMID 12810727, 6884990 Closed in the default model.

230. MAR10112
   H2O + dehydrocholoyl-CoA => CoA + H+ + dehydrocholic acid  (cytosol)
   Evidence: PMID 12810727, 6884990 Closed in the default model.